Cardiolipin Biosynthesis CL(i-12:0/i-13:0/18:2(9Z,11Z)/i-15:0) (SMP0051395, PW052303)

Organism: Homo sapiens
Category: Disease

Summary
Cardiolipin (CL) is an important component of the inner mitochondrial membrane where it constitutes about 20% of the total lipid composition. It is essential for the optimal function of numerous enzymes that are involved in mitochondrial energy metabolism. (Wikipedia) Cardiolipin biosynthesis occurs mainly in the mitochondria, but there also exists an alternative synthesis route for CDP-diacylglycerol that takes place in the endoplasmic reticulum. This second route may supplement this pathway. All membrane-localized enzymes are coloured dark green in the image. First, dihydroxyacetone phosphate (or glycerone phosphate) from glycolysis is used by the cytosolic enzyme glycerol-3-phosphate dehydrogenase [NAD(+)] to synthesize sn-glycerol 3-phosphate. Second, the mitochondrial outer membrane enzyme glycerol-3-phosphate acyltransferase esterifies an acyl-group to the sn-1 position of sn-glycerol 3-phosphate to form 1-acyl-sn-glycerol 3-phosphate (lysophosphatidic acid or LPA). Third, the enzyme 1-acyl-sn-glycerol-3-phosphate acyltransferase converts LPA into phosphatidic acid (PA or 1,2-diacyl-sn-glycerol 3-phosphate) by esterifying an acyl-group to the sn-2 position of the glycerol backbone. PA is then transferred to the inner mitochondrial membrane to continue cardiolipin synthesis. Fourth, magnesium-dependent phosphatidate cytidylyltransferase catalyzes the conversion of PA into CDP-diacylglycerol. Fifth, CDP-diacylglycerol--glycerol-3-phosphate 3-phosphatidyltransferase synthesizes phosphatidylglycerophosphate (PGP). Sixth, phosphatidylglycerophosphatase and protein-tyrosine phosphatase dephosphorylates PGP to form phosphatidylglycerol (PG). Last, cardiolipin synthase catalyzes the synthesis of cardiolipin by transferring a phosphatidyl group from a second CDP-diacylglycerol to PG. It requires a divalent metal cation cofactor. Newly synthesized cardiolipins undergo remodeling, a process carried out by the enzyme tafazzin. A mutated tafazzin gene disrupts this post-synthetic remodeling and causes Barth syndrome (BTHS), an X-linked human disease (PMID: 16973164). BTHS patients seem to lack acyl specificity and consequently, many potential cardiolipin species can exist (PMID: 16226238).

Reactions
1. NADH + Dihydroxyacetone phosphate + Hydrogen Ion => NAD + Glycerol 3-phosphate; catalysed by Glycerol-3-phosphate dehydrogenase [NAD(+)], cytoplasmic (GPD1)
2. Isododecanoyl-CoA + Glycerol 3-phosphate => Coenzyme A + LPA(i-12:0/0:0); catalysed by Glycerol-3-phosphate acyltransferase 1, mitochondrial (GPAM)
3. LPA(i-12:0/0:0) + Isotridecanoyl-CoA => PA(i-12:0/i-13:0) + Coenzyme A; catalysed by 1-acyl-sn-glycerol-3-phosphate acyltransferase epsilon (AGPAT5)
4. PA(i-12:0/i-13:0) + Cytidine triphosphate => Pyrophosphate + CDP-DG(i-12:0/i-13:0); catalysed by Phosphatidate cytidylyltransferase 2 (CDS2); EC 2.7.7.41
5. CDP-DG(i-12:0/i-13:0) + Glycerol 3-phosphate => Cytidine monophosphate + PGP(i-12:0/i-13:0); catalysed by CDP-diacylglycerol--glycerol-3-phosphate 3-phosphatidyltransferase, mitochondrial (PGS1); EC 2.7.8.5
6. Water + PGP(i-12:0/i-13:0) => PG(i-12:0/i-13:0) + Phosphate; catalysed by Phosphatidylglycerophosphatase and protein-tyrosine phosphatase 1 (PTPMT1)
7. PG(i-12:0/i-13:0) + CDP-DG(18:2(9Z,11Z)/i-15:0) => Cytidine monophosphate + CL(i-12:0/i-13:0/18:2(9Z,11Z)/i-15:0); catalysed by Cardiolipin synthase (CRLS1)

Linked pathways
Glycolysis via Dihydroxyacetone phosphate

Proteins
Phosphatidate cytidylyltransferase 2 (CDS2, O95674); Cardiolipin synthase (CRLS1, Q9UJA2); CDP-diacylglycerol--glycerol-3-phosphate 3-phosphatidyltransferase, mitochondrial (PGS1, Q32NB8); Glycerol-3-phosphate acyltransferase 1, mitochondrial (GPAM, Q9HCL2); Glycerol-3-phosphate dehydrogenase [NAD(+)], cytoplasmic (GPD1, P21695); Phosphatidylglycerophosphatase and protein-tyrosine phosphatase 1 (PTPMT1, Q8WUK0); 1-acyl-sn-glycerol-3-phosphate acyltransferase epsilon (AGPAT5, Q9NUQ2)

Metabolites
CDP-DG(18:2(9Z,11Z)/i-15:0); CDP-DG(i-12:0/i-13:0); CL(i-12:0/i-13:0/18:2(9Z,11Z)/i-15:0); Coenzyme A; Cytidine monophosphate; Cytidine triphosphate; Dihydroxyacetone phosphate; Glycerol 3-phosphate; Hydrogen Ion; Isododecanoyl-CoA; Isotridecanoyl-CoA; LPA(i-12:0/0:0); NAD; NADH; PA(i-12:0/i-13:0); PG(i-12:0/i-13:0); PGP(i-12:0/i-13:0); Phosphate; Pyrophosphate; Water

References
PMID 16678169, PMID 21173190, PMID 22409430, PMID 18238778, PMID 16460752, PMID 24549054, PMID 7772607, PMID 14702039, PMID 17974005